ethanol degradation II in an organism or community that the file does not name
Subsystem of Core_model_1_0_0_alpha (Subasree514/Flux_Simulations), a genome-scale metabolic model of an organism or community that the file does not name. It holds 5 reactions.

1. ACETATE--COA-LIGASE-RXN:acetate--CoA ligase, EC 6.2.1.1
   ATP + Acetate + CO-A -> AMP + ACETYL-COA + PPi  (peroxisome)

2. ACETATE--COA-LIGASE-RXN:acetate--CoA ligase, EC 6.2.1.1
   CO-A + ATP + Acetate -> AMP + ACETYL-COA + PPi  (plastid)

3. ALCOHOL-DEHYDROG-RXN:NIL, EC 1.1.1.1
   NAD + Ethanol <-> H+ + NADH + Acetaldehyde  (cytoplasm)

4. RXN66-3:NIL, EC 1.2.1.3
   Acetaldehyde + NAD + H2O -> 2 H+ + NADH + Acetate  (cytoplasm)

5. RXN66-3:NIL, EC 1.2.1.3
   NAD + Acetaldehyde + H2O -> 2 H+ + Acetate + NADH  (mitochondrion)